A KEGG organism pathway
Organism: Francisella sp. LA112445 (Prokaryotes > Bacteria > other Gammaproteobacteria > Francisella)
The steps and any description are KEGG's general ones. This genome's genes are matched to them by orthology.

## Interactions and regulation (reference wiring, genes placed by orthology)
Key: -> activation, -| inhibition, => induced expression, =| repressed expression, --- binding, -+- dissociation, ..> indirect effect, -/- lost interaction, ... state change.
Lipoprotein is linked to the complex of lolD + FIP56_08265 [lolC_E_F] (relation type not given)
Putrescine is linked to the complex of FIP56_04025 [potI] + FIP56_04035 [potG] + FIP56_03155 [potF] + FIP56_04030 [potH] (relation type not given)
Lipopolysaccharide is linked to the complex of lptB + lptG + lptF (relation type not given)
D-Methionine is linked to the complex of FIP56_04180 [metN] + FIP56_04175 [metI] (relation type not given)
Oligopeptide is linked to the complex of FIP56_05270 [oppF] + FIP56_05275 [oppD] + FIP56_05280 [oppC] + FIP56_05285 [oppB] + FIP56_05290 [oppA] (relation type not given)
Phospholipid is linked to the complex of FIP56_01720 [mlaF]/FIP56_03805 [mlaF] + FIP56_01715 [mlaE]/FIP56_03810 [mlaE] + FIP56_01705 [mlaC] + mlaD/FIP56_03800 [mlaD] + FIP56_01700 [mlaB] (relation type not given)
Biotin is linked to FIP56_02035 [bioY] (relation type not given)
Biotin is linked to FIP56_02035 [bioY] (relation type not given)

## Genes
FIP56_03155: polyamine ABC transporter substrate-binding protein [K11073]
FIP56_04025: ABC transporter permease subunit [K11074]
FIP56_04030: ABC transporter permease subunit [K11075]
FIP56_04035: ABC transporter ATP-binding protein [K11076; EC 7.6.2.16]
FIP56_01705: ABC transporter substrate-binding protein [K07323]
mlaD (FIP56_01710): outer membrane lipid asymmetry maintenance protein MlaD [K02067]
FIP56_03800: MCE family protein [K02067]
FIP56_01715: ABC transporter permease [K02066]
FIP56_03810: ABC transporter permease [K02066]
FIP56_01700: STAS domain-containing protein [K07122]
FIP56_01720: ATP-binding cassette domain-containing protein [K02065]
FIP56_03805: ATP-binding cassette domain-containing protein [K02065]
FIP56_04175: MetQ/NlpA family lipoprotein [K02072]
FIP56_04180: ATP-binding cassette domain-containing protein [K02071]
FIP56_05290: peptide ABC transporter substrate-binding protein [K15580]
FIP56_05285: ABC transporter permease subunit [K15581]
FIP56_05280: ABC transporter permease subunit [K15582]
FIP56_05275: ATP-binding cassette domain-containing protein [K15583]
FIP56_05270: dipeptide ABC transporter ATP-binding protein [K10823]
FIP56_02035: hypothetical protein [K03523]
FIP56_08265: lipoprotein-releasing ABC transporter permease subunit [K09808]
lolD (FIP56_08260): lipoprotein-releasing ABC transporter ATP-binding protein LolD [K09810; EC 7.6.2.-]
lptF (FIP56_07110): LPS export ABC transporter permease LptF [K07091]
lptG (FIP56_07115): LPS export ABC transporter permease LptG [K11720]
lptB (FIP56_05900): LPS export ABC transporter ATP-binding protein [K06861; EC 7.5.2.5]
msbA (FIP56_09160): lipid A export permease/ATP-binding protein MsbA [K11085; EC 7.5.2.6]
cydC (FIP56_07170): cysteine/glutathione ABC transporter ATP-binding protein/permease CydC [K16012]
cydD (FIP56_07175): cysteine/glutathione ABC transporter permease/ATP-binding protein CydD [K16013]
FIP56_09755: ABC transporter ATP-binding protein/permease [K02471]

Name of this pathway: ABC transporters - Francisella sp. LA112445
KEGG pathway frl02010
Class: Environmental Information Processing > Membrane transport
